72759.16 (emmamglass/PATHGENN): Aminobenzoate degradation
Organism: Staphylococcus aureus
4 reactions and 5 genes.
The model file names no subsystems; reactions are grouped by the subsystem or pathway that their identifiers have in BiGG, VMH, KEGG or MetaCyc, so a group may be only a fragment of its pathway.
Identifiers like lagg:B0E33_10030 are KEGG genes, often of other species, which seem to stand in for this genome's matching genes.

reaction | equation | compartment | EC | gene rule | PMID
rxn03869_c: Acylamide aminohydrolase | Benzamide + H2O => NH3 + Benzoate | cytosol | 3.5.1.4 | lagg:B0E33_10030 or vei:Veis_0353 | -
rxn27618_c: 4-Nitrophenylphosphatase | 4-Nitrophenyl phosphate + H2O <=> PNP + Phosphate | cytosol | 3.1.3.1, 3.1.3.2, 3.1.3.41 | sav:SAV0929 | -
rxn01034_c: Benzoyl phosphate phosphohydrolase | Benzoyl phosphate + H2O => Phosphate + H+ + Benzoate | cytosol | 3.6.1.7 | sau:SA1236 | -
rxn07541_c: rxn07541 | o-Nitrobenzoate + 2 NADPH + 2 H+ <=> o-Hydroxylaminobenzoate + H2O + 2 NADP | cytosol | 1.7.1.- | ag:BAF56676 | -

Genes: lagg:B0E33_10030, vei:Veis_0353, sav:SAV0929, sau:SA1236, ag:BAF56676